Lipoic acid metabolism in Klebsiella michiganensis
Subsystem of 1134687.230 (emmamglass/ProbioticsAndWomensHealth), a genome-scale metabolic model of Klebsiella michiganensis. It holds 3 reactions and 4 genes.
The model file names no subsystems; reactions are grouped by the subsystem or pathway that their identifiers have in BiGG, VMH, KEGG or MetaCyc, so a group may be only a fragment of its pathway.
Identifiers like pbor:BSF38_04413 are KEGG genes, often of other species, which seem to stand in for this genome's matching genes.

1. ATP:lipoate adenylyltransferase, EC 2.7.7.63
   (R)-Lipoic acid + ATP => PPi + Lipoyl-AMP  (cytosol)
   Genes: pbor:BSF38_04413 or koe:A225_0771 or ece:Z5988

2. rxn07585, EC 2.7.7.63
   Lipoyl-AMP + Apoprotein <=> Protein N6-(lipoyl)lysine + AMP + 2 H+  (cytosol)
   Genes: pbor:BSF38_04413 or koe:A225_0771 or ece:Z5988

3. octanoyl-[acp]:protein N6-octanoyltransferase, EC 2.3.1.181
   Apoprotein + Octanoyl-ACP <=> Protein N6-(octanoyl)lysine + H+ + ACP  (cytosol)
   Genes: kox:KOX_14205

Genes: pbor:BSF38_04413, koe:A225_0771, ece:Z5988, kox:KOX_14205